Membrane Lipid Metabolism in Escherichia coli str. K-12 substr. MG1655
Subsystem of m9-EX_glc__D_e10.0-deletion_crpContext_Model (extrevaro/e-merlin), a genome-scale metabolic model of Escherichia coli str. K-12 substr. MG1655. It holds 39 reactions and 15 genes.
The model file names no subsystems; reactions are grouped by the subsystem or pathway that their identifiers have in BiGG, VMH, KEGG or MetaCyc, so a group may be only a fragment of its pathway.

1. Acetyl-CoA acyltransferase (hexadecanoyl-CoA), (r)
   3-Oxooctadecanoyl-CoA + CoA ⇌ Acetyl-CoA + Palmitoyl-CoA (n-C16:0CoA)  (cytosol)
   Genes: fadI [b2342] or fadA [b3845]

2. Acetyl-CoA C-acetyltransferase, EC 2.3.1.9
   2 Acetyl-CoA ⇌ Acetoacetyl-CoA + CoA  (cytosol)
   Genes: atoB [b2224] or fadI [b2342] or fadA [b3845]

3. 3-hydroxyacyl-CoA dehydrogenase (acetoacetyl-CoA), EC 1.1.1.35
   Acetoacetyl-CoA + H+ + NADH ⇌ (S)-3-Hydroxybutanoyl-CoA + NAD+  (cytosol)
   Genes: fadJ [b2341] or fadB [b3846]

4. 3-hydroxyacyl-CoA dehydratase (3-hydroxybutanoyl-CoA), EC 4.2.1.150, 4.2.1.17, 4.2.1.55
   (S)-3-Hydroxybutanoyl-CoA ⇌ Crotonoyl-CoA + H2O  (cytosol)
   Genes: fadJ [b2341] or fadB [b3846]

5. Acyl-CoA dehydrogenase (butanoyl-CoA), EC 1.3.3.6, 1.3.8.1, 1.3.8.7
   Butanoyl-CoA + FAD ⇌ Crotonoyl-CoA + FADH2  (cytosol)
   Genes: fadE [b0221]

6. Acetyl-CoA C-acyltransferase (butanoyl-CoA) (r), EC 2.3.1.16, 2.3.1.9
   Acetyl-CoA + Butanoyl-CoA ⇌ 3-Oxohexanoyl-CoA + CoA  (cytosol)
   Genes: fadI [b2342] or fadA [b3845]

7. 3-hydroxyacyl-CoA dehydrogenase (3-oxohexanoyl-CoA), EC 1.1.1.211, 1.1.1.35
   3-Oxohexanoyl-CoA + H+ + NADH ⇌ (S)-3-Hydroxyhexanoyl-CoA + NAD+  (cytosol)
   Genes: fadJ [b2341] or fadB [b3846]

8. 3-hydroxyacyl-CoA dehydratase (3-hydroxyhexanoyl-CoA), EC 4.2.1.17, 4.2.1.74
   (S)-3-Hydroxyhexanoyl-CoA ⇌ H2O + Trans-Hex-2-enoyl-CoA  (cytosol)
   Genes: fadJ [b2341] or fadB [b3846]

9. Acyl-CoA dehydrogenase (hexanoyl-CoA), EC 1.3.99.3
   FAD + Hexanoyl-CoA (n-C6:0CoA) ⇌ FADH2 + Trans-Hex-2-enoyl-CoA  (cytosol)
   Genes: fadE [b0221]

10. Acetyl-CoA C-acyltransferase (hexanoyl-CoA) (r), EC 2.3.1.9
   Acetyl-CoA + Hexanoyl-CoA (n-C6:0CoA) ⇌ 3-Oxooctanoyl-CoA + CoA  (cytosol)
   Genes: fadI [b2342] or fadA [b3845]

11. 3-hydroxyacyl-CoA dehydrogenase (3-oxooctanoyl-CoA), EC 1.1.1.211, 1.1.1.35
   3-Oxooctanoyl-CoA + H+ + NADH ⇌ (S)-3-Hydroxyoctanoyl-CoA + NAD+  (cytosol)
   Genes: fadJ [b2341] or fadB [b3846]

12. 3-hydroxyacyl-CoA dehydratase (3-hydroxyoctanoyl-CoA), EC 4.2.1.17, 4.2.1.74
   (S)-3-Hydroxyoctanoyl-CoA ⇌ H2O + Trans-Oct-2-enoyl-CoA  (cytosol)
   Genes: fadJ [b2341] or fadB [b3846]

13. Acyl-CoA dehydrogenase (octanoyl-CoA), EC 1.3.3.6, 1.3.8.7, 1.3.8.8
   FAD + Octanoyl-CoA (n-C8:0CoA) ⇌ FADH2 + Trans-Oct-2-enoyl-CoA  (cytosol)
   Genes: fadE [b0221]

14. Acetyl-CoA C-acyltransferase (octanoyl-CoA) (r), EC 2.3.1.16, 2.3.1.9
   Acetyl-CoA + Octanoyl-CoA (n-C8:0CoA) ⇌ 3-Oxodecanoyl-CoA + CoA  (cytosol)
   Genes: fadI [b2342] or fadA [b3845]

15. 3-hydroxyacyl-CoA dehydrogenase (3-oxodecanoyl-CoA), EC 1.1.1.211, 1.1.1.35
   3-Oxodecanoyl-CoA + H+ + NADH ⇌ (S)-3-Hydroxydecanoyl-CoA + NAD+  (cytosol)
   Genes: fadJ [b2341] or fadB [b3846]

16. 3-hydroxyacyl-CoA dehydratase (3-hydroxydecanoyl-CoA), EC 4.2.1.17, 4.2.1.74
   (S)-3-Hydroxydecanoyl-CoA ⇌ Trans-Dec-2-enoyl-CoA + H2O  (cytosol)
   Genes: fadJ [b2341] or fadB [b3846]

17. Acyl-CoA dehydrogenase (decanoyl-CoA), EC 1.3.99.3
   Decanoyl-CoA (n-C10:0CoA) + FAD ⇌ Trans-Dec-2-enoyl-CoA + FADH2  (cytosol)
   Genes: fadE [b0221]

18. Acetyl-CoA C-acyltransferase (decanoyl-CoA) (r), EC 2.3.1.9
   Acetyl-CoA + Decanoyl-CoA (n-C10:0CoA) ⇌ 3-Oxododecanoyl-CoA + CoA  (cytosol)
   Genes: fadI [b2342] or fadA [b3845]

19. 3-hydroxyacyl-CoA dehydrogenase (3-oxododecanoyl-CoA), EC 1.1.1.211, 1.1.1.35
   3-Oxododecanoyl-CoA + H+ + NADH ⇌ (S)-3-Hydroxydodecanoyl-CoA + NAD+  (cytosol)
   Genes: fadJ [b2341] or fadB [b3846]

20. 3-hydroxyacyl-CoA dehydratase (3-hydroxydodecanoyl-CoA), EC 4.2.1.17, 4.2.1.74
   (S)-3-Hydroxydodecanoyl-CoA ⇌ Trans-Dodec-2-enoyl-CoA + H2O  (cytosol)
   Genes: fadJ [b2341] or fadB [b3846]

21. Acyl-CoA dehydrogenase (dodecanoyl-CoA), EC 1.3.3.6, 1.3.8.7, 1.3.8.8
   Dodecanoyl-CoA (n-C12:0CoA) + FAD ⇌ Trans-Dodec-2-enoyl-CoA + FADH2  (cytosol)
   Genes: fadE [b0221]

22. Acetyl-CoA C-acyltransferase (dodecanoyl-CoA) (r), EC 2.3.1.16, 2.3.1.9
   Acetyl-CoA + Dodecanoyl-CoA (n-C12:0CoA) ⇌ 3-Oxotetradecanoyl-CoA + CoA  (cytosol)
   Genes: fadI [b2342] or fadA [b3845]

23. 3-hydroxyacyl-CoA dehydrogenase (3-oxotetradecanoyl-CoA), EC 1.1.1.211, 1.1.1.35
   3-Oxotetradecanoyl-CoA + H+ + NADH ⇌ (S)-3-Hydroxytetradecanoyl-CoA + NAD+  (cytosol)
   Genes: fadJ [b2341] or fadB [b3846]

24. 3-hydroxyacyl-CoA dehydratase (3-hydroxytetradecanoyl-CoA), EC 4.2.1.17, 4.2.1.74
   (S)-3-Hydroxytetradecanoyl-CoA ⇌ H2O + Trans-Tetradec-2-enoyl-CoA  (cytosol)
   Genes: fadJ [b2341] or fadB [b3846]

25. Acyl-CoA dehydrogenase (tetradecanoyl-CoA), EC 1.3.3.6, 1.3.8.7, 1.3.8.8
   FAD + Tetradecanoyl-CoA (n-C14:0CoA) ⇌ FADH2 + Trans-Tetradec-2-enoyl-CoA  (cytosol)
   Genes: fadE [b0221]

26. Acetyl-CoA C-acyltransferase (tetradecanoyl-CoA) (r), EC 2.3.1.155, 2.3.1.16, 2.3.1.9
   Acetyl-CoA + Tetradecanoyl-CoA (n-C14:0CoA) ⇌ 3-Oxohexadecanoyl-CoA + CoA  (cytosol)
   Genes: fadI [b2342] or fadA [b3845]

27. 3-hydroxyacyl-CoA dehydrogenase (3-oxohexadecanoyl-CoA), EC 1.1.1.211, 1.1.1.35
   3-Oxohexadecanoyl-CoA + H+ + NADH ⇌ (S)-3-Hydroxyhexadecanoyl-CoA + NAD+  (cytosol)
   Genes: fadJ [b2341] or fadB [b3846]

28. 3-hydroxyacyl-CoA dehydratase (3-hydroxyhexadecanoyl-CoA), EC 4.2.1.17, 4.2.1.74
   (S)-3-Hydroxyhexadecanoyl-CoA ⇌ H2O + Trans-Hexadec-2-enoyl-CoA  (cytosol)
   Genes: fadJ [b2341] or fadB [b3846]

29. Acyl-CoA dehydrogenase (hexadecanoyl-CoA), EC 1.3.3.6, 1.3.8.7, 1.3.8.8
   FAD + Palmitoyl-CoA (n-C16:0CoA) ⇌ FADH2 + Trans-Hexadec-2-enoyl-CoA  (cytosol)
   Genes: fadE [b0221]

30. 3-cis-2-trans-enoyl-CoA isomerase, EC 5.3.3.8
   Hexadecenoyl-CoA (n-C16:1CoA) ⇌ Trans-Hexadec-2-enoyl-CoA  (cytosol)
   Genes: fadB [b3846]

31. Acetyl-CoA carboxylase, EC 6.4.1.2
   Acetyl-CoA + ATP C10H12N5O13P3 + Bicarbonate → ADP C10H12N5O10P2 + H+ + Malonyl CoA C24H33N7O19P3S + Phosphate  (cytosol)
   Genes: accA [b0185] and accD [b2316] and accB [b3255] and accC [b3256]

32. Malonyl-CoA-ACP transacylase, EC 2.3.1.-, 2.3.1.0, 2.3.1.39
   Acyl carrier protein + Malonyl CoA C24H33N7O19P3S ⇌ CoA + Malonyl-[acyl-carrier protein]  (cytosol)
   Genes: fabD [b1092] and acpP [b1094]

33. Beta-ketoacyl-ACP synthase, EC 2.3.1.-, 2.3.1.179, 2.3.1.180
   Acetyl-ACP + H+ + Malonyl-[acyl-carrier protein] → Acyl carrier protein + Acetoacetyl-ACP + CO2  (cytosol)
   Genes: fabF [b1095] or fabB [b2323]

34. Beta-ketoacyl-ACP synthase (2), EC 2.3.1.180
   Acetyl-CoA + H+ + Malonyl-[acyl-carrier protein] → Acetoacetyl-ACP + CO2 + CoA  (cytosol)
   Genes: fabH [b1091]

35. Malonyl-ACP decarboxylase, EC 2.3.1, 4.1.1.87
   H+ + Malonyl-[acyl-carrier protein] → Acetyl-ACP + CO2  (cytosol)
   Genes: fabB [b2323]

36. Acyl-CoA dehydrogenase (octadecanoyl-CoA)
   FAD + Stearoyl-CoA (n-C18:0CoA) ⇌ FADH2 + Trans-Octadec-2-enoyl-CoA  (cytosol)
   Genes: fadE [b0221]

37. 3-cis-2-trans-enoyl-CoA isomerase, EC 5.3.3.8
   Octadecenoyl-CoA (n-C18:1CoA) ⇌ Trans-Octadec-2-enoyl-CoA  (cytosol)
   Genes: fadB [b3846]

38. 3-hydroxyacyl-CoA dehydratase (3-hydroxyoctadecanoyl-CoA), EC 4.2.1.134, 4.2.1.17
   (S)-3-Hydroxyoctadecanoyl-CoA ⇌ H2O + Trans-Octadec-2-enoyl-CoA  (cytosol)
   Genes: fadJ [b2341] or fadB [b3846]

39. 3-hydroxyacyl-CoA dehydrogenase (3-oxooctadecanoyl-CoA), peroxisomal, EC 1.1.1.35
   3-Oxooctadecanoyl-CoA + H+ + NADH ⇌ (S)-3-Hydroxyoctadecanoyl-CoA + NAD+  (cytosol)
   Genes: fadJ [b2341] or fadB [b3846]

Genes: atoB, fadI, fadA, accA, accD, accB, accC, fadE, fadB, fadJ, fabF, fabB, fabH, fabD, acpP